blankName (saracardoso/Metabolic_Models): Tricarboxylic acid cycle and glyoxylate/dicarboxylate metabolism
Organism: Homo sapiens
47 reactions and 53 genes.

1. MAR04111, EC 1.1.1.42
   H+ + oxalosuccinate => AKG + CO2  (cytosol)
   Genes: IDH1 or IDH2
   Evidence: PMID 16489927, 9866202

2. MAR04112, EC 1.1.1.42
   H+ + oxalosuccinate => AKG + CO2  (mitochondria)
   Genes: IDH1 or IDH2
   Evidence: PMID 16489927, 9866202

3. MAR04209, EC 1.2.4.2
   AKG + H+ + thiamin-PP => 3-carboxy-1-hydroxypropyl-ThPP + CO2  (mitochondria)
   Genes: OGDH or DHTKD1 or OGDHL
   Evidence: PMID 10676873, 3207422 Closed in the default model.

4. MAR06413, EC 1.2.4.2
   3-carboxy-1-hydroxypropyl-ThPP + lipoamide => S-succinyldihydrolipoamide + thiamin-PP  (mitochondria)
   Genes: OGDH or DHTKD1 or OGDHL
   Evidence: PMID 10676873 Closed in the default model.

5. MAR06414, EC 2.3.1.61
   CoA + S-succinyldihydrolipoamide => dihydrolipoamide + succinyl-CoA  (mitochondria)
   Genes: DLST
   Evidence: PMID 8076640, 9620315 Closed in the default model.

6. MAR03787, EC 2.8.3.5
   acetoacetate + succinyl-CoA => acetoacetyl-CoA + succinate  (mitochondria)
   Genes: OXCT1 or OXCT2
   Evidence: PMID 8751852 Closed in the default model.

7. MAR04147, EC 6.2.1.4
   CoA + GTP + succinate => GDP + Pi + succinyl-CoA  (mitochondria)
   Genes: (SUCLG1 and SUCLG2) or (SUCLA2 and SUCLG1)
   Evidence: PMID 2943604, 3422742, 3956747, 9765291 Closed in the default model.

8. MAR04152, EC 6.2.1.5
   ADP + Pi + succinyl-CoA => ATP + CoA + succinate  (mitochondria)
   Genes: (SUCLG1 and SUCLG2) or (SUCLA2 and SUCLG1)
   Evidence: PMID 2943604, 3956747, 9765291 Closed in the default model.

9. MAR04652, EC 1.3.5.1
   fumarate + ubiquinol <=> succinate + ubiquinone  (mitochondria)
   Genes: SDHA and SDHB and SDHC and SDHD
   Evidence: PMID 2843227

10. MAR05297, EC 1.2.4.2
   AKG + CoA + NAD+ => CO2 + NADH + succinyl-CoA  (mitochondria)
   Genes: DLD and OGDH and DLST
   Evidence: PMID 18004749, 18206986, 3207422 Closed in the default model.

11. MAR06411, EC 1.2.4.2
   AKG + H+ + lipoamide => CO2 + S-succinyldihydrolipoamide  (mitochondria)
   Genes: OGDH or DHTKD1 or OGDHL
   Evidence: PMID 10676873 Closed in the default model.

12. MAR04113, EC 1.1.1.42
   H+ + oxalosuccinate => AKG + CO2  (peroxisome)
   Genes: IDH1 or IDH2
   Evidence: PMID 16489927, 9866202

13. MAR04149, EC 2.3.3.8
   ATP + citrate + CoA => acetyl-CoA + ADP + OAA + Pi  (cytosol)
   Genes: ACLY
   Evidence: PMID 1371749, 7417478

14. MAR04139, EC 1.1.1.37
   H+ + NADH + OAA => malate + NAD+  (cytosol)
   Genes: MDH1 or MDH1B
   Evidence: PMID 6625603, 7305925 Closed in the default model.

15. MAR04408, EC 4.2.1.2
   fumarate + H2O => malate  (cytosol)
   Genes: FH
   Evidence: PMID 7287666 Closed in the default model.

16. MAR04410, EC 4.2.1.2
   fumarate + H2O => malate  (mitochondria)
   Genes: FH
   Evidence: PMID 7287666 Closed in the default model.

17. MAR04141, EC 1.1.1.37
   H+ + NADH + OAA <=> malate + NAD+  (mitochondria)
   Genes: MDH2
   Evidence: PMID 6625603, 7305925

18. MAR04454, EC 4.2.1.3
   citrate <=> isocitrate  (cytosol)
   Genes: ACO1 or IREB2
   Evidence: PMID 15263083, 16511074

19. MAR00710, EC 1.1.1.42
   isocitrate + NADP+ => AKG + CO2 + NADPH  (cytosol)
   Genes: IDH1 or IDH2
   Evidence: PMID 10521434, 15173171

20. MAR04585, EC 1.1.1.42
   H+ + NADPH + oxalosuccinate <=> isocitrate + NADP+  (cytosol)
   Genes: IDH1 or IDH2
   Evidence: PMID 10521434, 16489927, 9866202

21. MAR04458, EC 4.2.1.3
   cis-aconitate + H2O <=> citrate  (mitochondria)
   Genes: ACO2 or ACO1
   Evidence: PMID 15263083, 16511074

22. MAR04145, EC 2.3.3.1, 2.3.3.3
   citrate + CoA + H+ <=> acetyl-CoA + H2O + OAA  (mitochondria)
   Genes: CS
   Evidence: PMID 12549038

23. MAR04456, EC 4.2.1.3
   citrate <=> isocitrate  (mitochondria)
   Genes: ACO2 or ACO1
   Evidence: PMID 15263083, 16511074

24. MAR03957, EC 1.1.1.41
   isocitrate + NAD+ => AKG + CO2 + NADH  (mitochondria)
   Genes: IDH3G or IDH3B or IDH3A Closed in the default model.

25. MAR03958, EC 1.1.1.42
   isocitrate + NADP+ => AKG + CO2 + NADPH  (mitochondria)
   Genes: IDH1 or IDH2

26. MAR04586, EC 1.1.1.42
   H+ + NADPH + oxalosuccinate <=> isocitrate + NADP+  (mitochondria)
   Genes: IDH1 or IDH2
   Evidence: PMID 10521434, 16489927, 9866202

27. MAR04588, EC 1.1.1.42
   H+ + NADH + oxalosuccinate <=> isocitrate + NAD+  (mitochondria)
   Genes: IDH1 or IDH2
   Evidence: PMID 10521434, 16489927, 18484410, 9866202

28. MAR04589, EC 4.2.1.3
   cis-aconitate + H2O <=> isocitrate  (mitochondria)
   Genes: ACO2 or ACO1
   Evidence: PMID 15263083, 16511074

29. MAR05294, EC 4.1.-.-
   citrate => acetate + OAA  (mitochondria)
   Genes: CLYBL
   Evidence: PMID 11741334 Closed in the default model.

30. MAR04465, EC 1.1.1.79, 1.1.1.81
   H+ + hydroxypyruvate + NADPH => glycerate + NADP+  (cytosol)
   Genes: GRHPR
   Evidence: PMID 2689175, 4835376, 8120891, 9463747

31. MAR08781
   ATP + glycerate => 2-phospho-D-glycerate + ADP + H+  (cytosol) Closed in the default model.

32. MAR04587, EC 1.1.1.42
   H+ + NADPH + oxalosuccinate <=> isocitrate + NADP+  (peroxisome)
   Genes: IDH1 or IDH2
   Evidence: PMID 10521434, 16489927, 9866202

33. MAR07706, EC 1.1.3.15
   glycolate + O2 => glyoxalate + H2O2  (peroxisome)
   Genes: HAO1 or HAO2 Closed in the default model.

34. MAR07704, EC 1.1.3.15
   glyoxalate + H2O + O2 => H+ + H2O2 + oxalate  (peroxisome)
   Genes: HAO1 or HAO2 Closed in the default model.

35. MAR08743, EC 1.3.5.1
   FADH2 + fumarate => FAD + succinate  (mitochondria)
   Genes: SDHA and SDHB and SDHC and SDHD Closed in the default model.

36. MAR08772, EC 2.7.1.3
   ATP + D-xylulose => ADP + D-xylulose-1-phosphate + H+  (cytosol)
   Genes: KHK Closed in the default model.

37. MAR08773, EC 4.1.2.13
   D-xylulose-1-phosphate => DHAP + glycolaldehyde  (cytosol)
   Genes: ALDOC or ALDOB or ALDOA or LOC112694756 Closed in the default model.

38. MAR08775, EC 1.2.1.4, 1.2.1.5
   glycolaldehyde + H2O + NAD+ => glycolate + 2 H+ + NADH  (cytosol)
   Genes: ALDH3B1 or ALDH3A2 or ALDH3A1 or ALDH3B2 or ALDH9A1 or ALDH7A1 or ALDH1A3

39. MAR08774
   H+ + hydroxypyruvate => CO2 + glycolaldehyde  (cytosol)

40. MAR08777
   H+ + hydroxypyruvate => CO2 + glycolaldehyde  (mitochondria) Closed in the default model.

41. MAR08778, EC 1.2.1.3
   glycolaldehyde + H2O + NAD+ => glycolate + 2 H+ + NADH  (mitochondria)
   Genes: ALDH3A2 or ALDH2 or ALDH1B1 or ALDH9A1 or ALDH7A1 Closed in the default model.

42. MAR08779
   glyoxalate + H+ + NADPH => glycolate + NADP+  (mitochondria)
   Genes: GRHPR

43. MAR08780, EC 1.1.1.27
   glyoxalate + H2O + NAD+ => 2 H+ + NADH + oxalate  (cytosol)
   Genes: LDHB or UEVLD or LDHC or LDHAL6A or LDHD or LDHAL6B

44. MAR08782, EC 1.1.1.79, 1.1.1.81
   H+ + hydroxypyruvate + NADH => glycerate + NAD+  (cytosol)
   Genes: GRHPR

45. Hydroxypyruvate Reductase (NADH), EC 1.1.1.27
   3 H+ + 2 hydroxypyruvate + NADH => NAD+ + 2 (S)-Glycerate  (cytosol)
   Genes: (LDHB and LDHA) or LDHB or LDHA or LDHC or LDHAL6A or LDHD or LDHAL6B
   Evidence: PMID 14635115, 5635456

46. Malate Dehydrogenase, Peroxisomal
   NAD+ + malate => H+ + NADH + OAA  (peroxisome)
   Evidence: PMID 17173541 Closed in the default model.

47. Citrate Lyase, EC 4.1.3.6
   citrate => acetate + OAA  (cytosol)
   Genes: CLYBL
   Evidence: PMID 11741334 Closed in the default model.